Pentose and glucuronate interconversions - Blochmannia endosymbiont of Polyrhachis (Hedomyrma) turneri 675
KEGG pathway bed00040
Organism: Blochmannia endosymbiont of Polyrhachis (Hedomyrma) turneri 675 (Prokaryotes > Bacteria > Enterobacteria > Blochmanniella)
Derived from the reference map by orthology, which does not show that the pathway is active here.
Class: Metabolism > Carbohydrate metabolism

Reactions:
* UDP-glucose <=> UDP-glucuronate. UDP-glucose + H2O + 2 NAD+ <=> UDP-glucuronate + 2 NADH + 2 H+ (R00286, EC 1.1.1.22). Catalysed by UDPglucose 6-dehydrogenase: ugd (BTURN675_426).
* D-Glucose 1-phosphate => UDP-glucose. UTP + D-Glucose 1-phosphate <=> Diphosphate + UDP-glucose (R00289, EC 2.7.7.9). Catalysed by UTP--glucose-1-phosphate uridylyltransferase: galU (BTURN675_427).
* D-Ribulose 5-phosphate <=> D-Xylulose 5-phosphate (R01529, EC 5.1.3.1). Catalysed by ribulose-phosphate 3-epimerase: rpe (BTURN675_569).
